One subsystem of AGORA2 Salmonella enterica subsp enterica serovar Montevideo str 80959 06, a genome-scale metabolic model of Salmonella enterica subsp enterica serovar Montevideo str 80959 06, version 2.01: 18 reactions and 7 genes.

- L-alanyl-L-aspartate + H2O <=> L-alanine + L-aspartate in the cytosol. Hydrolysis of L-alanyl-L-aspartate (EC 3.4.11.23), encoded by SEEM906_RS34275 or SEEM906_RS32045 or SEEM906_RS36190 or SEEM906_RS40195 or SEEM906_RS33265 or SEEM906_RS27685 or (SEEM906_RS33265 or SEEM906_RS32235).
- L-alanyl-L-glutamine + H2O <=> L-alanine + L-glutamine in the cytosol. Hydrolysis of L-alanyl-L-glutamine (EC 3.4.11.23), encoded by SEEM906_RS34275 or SEEM906_RS32045 or SEEM906_RS36190 or SEEM906_RS40195 or SEEM906_RS33265 or SEEM906_RS27685 or (SEEM906_RS33265 or SEEM906_RS32235).
- L-alanyl-L-glutamate + H2O <=> L-alanine + L-glutamate in the cytosol. Hydrolysis of L-alanyl-L-glutamate (EC 3.4.11.23), encoded by SEEM906_RS34275 or SEEM906_RS32045 or SEEM906_RS36190 or SEEM906_RS40195 or SEEM906_RS33265 or SEEM906_RS27685 or (SEEM906_RS33265 or SEEM906_RS32235).
- L-alanylglycine + H2O <=> L-alanine + Glycine in the cytosol. Hydrolysis of L-alanylglycine (EC 3.4.11.23), encoded by SEEM906_RS34275 or SEEM906_RS32045 or SEEM906_RS36190 or SEEM906_RS40195 or SEEM906_RS33265 or SEEM906_RS27685 or (SEEM906_RS33265 or SEEM906_RS32235).
- L-alanyl-L-histidine + H2O <=> L-alanine + L-histidine in the cytosol. Hydrolysis of L-alanyl-L-histidine (EC 3.4.11.23), encoded by SEEM906_RS34275 or SEEM906_RS32045 or SEEM906_RS36190 or SEEM906_RS40195 or SEEM906_RS33265 or SEEM906_RS27685 or (SEEM906_RS32235 or SEEM906_RS33265).
- L-alanyl-L-leucine + H2O <=> L-alanine + L-leucine in the cytosol. Hydrolysis of L-alanyl-L-leucine (EC 3.4.11.23), encoded by SEEM906_RS34275 or SEEM906_RS32045 or SEEM906_RS36190 or SEEM906_RS40195 or SEEM906_RS33265 or SEEM906_RS27685 or (SEEM906_RS32235 or SEEM906_RS33265).
- L-alanyl-L-threonine + H2O <=> L-alanine + L-threonine in the cytosol. Hydrolysis of L-alanyl-L-threonine (EC 3.4.11.23), encoded by SEEM906_RS34275 or SEEM906_RS32045 or SEEM906_RS36190 or SEEM906_RS40195 or SEEM906_RS33265 or SEEM906_RS27685 or (SEEM906_RS32235 or SEEM906_RS33265).
- H2O + L-methionyl-L-alanine <=> L-alanine + L-methionine in the cytosol. Hydrolysis of L-methionyl-L-alanine (EC 3.4.11.23), encoded by SEEM906_RS34275 or SEEM906_RS32045 or SEEM906_RS36190 or SEEM906_RS40195 or SEEM906_RS33265 or SEEM906_RS27685 or (SEEM906_RS33265 or SEEM906_RS32235).
- Glycyl-L-methionine + H2O <=> Glycine + L-methionine in the cytosol. Hydrolysis of Glycyl-L-methionine (EC 3.4.11.23), encoded by SEEM906_RS34275 or SEEM906_RS32045 or SEEM906_RS36190 or SEEM906_RS40195 or SEEM906_RS33265 or SEEM906_RS27685 or (SEEM906_RS32235 or SEEM906_RS33265).
- Glycyl-L-asparagine + H2O <=> L-asparagine + Glycine in the cytosol. Hydrolysis of Glycyl-L-asparagine (EC 3.4.11.23), encoded by SEEM906_RS34275 or SEEM906_RS32045 or SEEM906_RS36190 or SEEM906_RS40195 or SEEM906_RS33265 or SEEM906_RS27685 or (SEEM906_RS32235 or SEEM906_RS33265).
- Glycyl-L-aspartate + H2O <=> L-aspartate + Glycine in the cytosol. Hydrolysis of Glycyl-L-aspartate (EC 3.4.11.23), encoded by SEEM906_RS34275 or SEEM906_RS32045 or SEEM906_RS36190 or SEEM906_RS40195 or SEEM906_RS33265 or SEEM906_RS27685 or (SEEM906_RS32235 or SEEM906_RS33265).
- Glycyl-L-glutamine + H2O <=> L-glutamine + Glycine in the cytosol. Hydrolysis of Glycyl-L-glutamine (EC 3.4.11.23), encoded by SEEM906_RS34275 or SEEM906_RS32045 or SEEM906_RS36190 or SEEM906_RS40195 or SEEM906_RS33265 or SEEM906_RS27685 or (SEEM906_RS32235 or SEEM906_RS33265).
- Glycyl-L-glutamate + H2O <=> L-glutamate + Glycine in the cytosol. Hydrolysis of Glycyl-L-glutamate (EC 3.4.11.23), encoded by SEEM906_RS34275 or SEEM906_RS32045 or SEEM906_RS36190 or SEEM906_RS40195 or SEEM906_RS33265 or SEEM906_RS27685 or (SEEM906_RS33265 or SEEM906_RS32235).
- Glycylleucine + H2O <=> Glycine + L-leucine in the cytosol. Hydrolysis of Glycylleucine (EC 3.4.11.2), encoded by SEEM906_RS34275 or SEEM906_RS32045 or SEEM906_RS36190 or SEEM906_RS40195 or SEEM906_RS33265 or SEEM906_RS27685 or (SEEM906_RS33265 or SEEM906_RS32235).
- Glycylphenylalanine + H2O <=> Glycine + L-phenylalanine in the cytosol. Hydrolysis of Glycylphenylalanine (EC 3.4.11.2), encoded by SEEM906_RS34275 or SEEM906_RS32045 or SEEM906_RS36190 or SEEM906_RS40195 or SEEM906_RS33265 or SEEM906_RS27685 or (SEEM906_RS32235 or SEEM906_RS33265).
- Glycylproline + H2O <=> Glycine + L-proline in the cytosol. Hydrolysis of Prolylglycine (EC 3.4.13.18), encoded by SEEM906_RS34275 or SEEM906_RS32045 or SEEM906_RS36190 or SEEM906_RS40195 or SEEM906_RS33265 or SEEM906_RS27685 or (SEEM906_RS33265 or SEEM906_RS32235).
- Glycyl-L-tyrosine + H2O <=> Glycine + L-tyrosine in the cytosol. Hydrolysis of Glycyl-L-tyrosine (EC 3.4.11.23), encoded by SEEM906_RS34275 or SEEM906_RS32045 or SEEM906_RS36190 or SEEM906_RS40195 or SEEM906_RS33265 or SEEM906_RS27685 or (SEEM906_RS32235 or SEEM906_RS33265).
- Gly-Cys + H2O => L-cysteine + Glycine in the cytosol. Gly-Cys aminopeptidase, encoded by SEEM906_RS34275 or SEEM906_RS32045 or SEEM906_RS36190 or SEEM906_RS40195 or SEEM906_RS33265 or SEEM906_RS27685 or (SEEM906_RS33265 or SEEM906_RS32235).

Genes: SEEM906_RS34275, SEEM906_RS32045, SEEM906_RS36190, SEEM906_RS40195, SEEM906_RS33265, SEEM906_RS27685, SEEM906_RS32235

Subsystem: Peptide metabolism